Lactobacillus casei UCD174 (Tjmoutinho/Lactobacillus): Naphthalene degradation
Organism: Lacticaseibacillus casei UCD174
7 reactions and 3 genes.
The model file names no subsystems; reactions are grouped by the subsystem or pathway that their identifiers have in BiGG, VMH, KEGG or MetaCyc, so a group may be only a fragment of its pathway.

1. rxn04723, EC 1.2.1.-
   H2O + NAD + 3-Methylsalicylaldehyde <-> NADH + 2 H+ + 3-Methylsalicylate  (cytosol)
   Genes: 1051659_._3_._peg_._197

2. (2-naphthyl)methanol:NAD+ oxidoreductase, EC 1.1.1.1
   NAD + (2-Naphthyl)methanol <-> NADH + H+ + 2-Naphthaldehyde  (cytosol)
   Genes: 1051659_._3_._peg_._2485 or 1051659_._3_._peg_._813

3. rxn04737, EC 1.2.1.-
   H2O + NAD + 2-Naphthaldehyde <-> NADH + 2 H+ + 2-Naphthoic acid  (cytosol)
   Genes: 1051659_._3_._peg_._197

4. salicylaldehyde:NAD+ oxidoreductase, EC 1.2.1.-, 1.2.1.65
   H2O + NAD + Salicylaldehyde <-> NADH + 2 H+ + SALC  (cytosol)
   Genes: 1051659_._3_._peg_._197

5. 1-hydroxymethylnaphthalene:NAD+ oxidoreductase, EC 1.1.1.1
   NAD + 1-Naphthalenemethanol <-> NADH + H+ + 1-Naphthaldehyde  (cytosol)
   Genes: 1051659_._3_._peg_._2485 or 1051659_._3_._peg_._813

6. rxn04727, EC 1.2.1.-
   H2O + NAD + 1-Naphthaldehyde <-> NADH + 2 H+ + 1-Naphthoic acid  (cytosol)
   Genes: 1051659_._3_._peg_._197

7. rxn04744, EC 1.2.1.-
   H2O + NAD + 4-Hydroxymethylsalicylaldehyde <-> NADH + 2 H+ + 4-Hydroxymethylsalicylate  (cytosol)
   Genes: 1051659_._3_._peg_._197